One carbon pool by folate in an organism or community that the file does not name
Subsystem of model_Enovogranatense_leaf (Grupo-de-Diseno-de-Productos-y-Procesos/GEMs-E.-novogranatense), a genome-scale metabolic model of an organism or community that the file does not name. It holds 14 reactions and 13 genes.
The model file names no subsystems; reactions are grouped by the subsystem or pathway that their identifiers have in BiGG, VMH, KEGG or MetaCyc, so a group may be only a fragment of its pathway.

1. 5,6,7,8-Tetrahydrofolate:NADP+ oxidoreductase, EC 1.5.1.3
   NADP + Tetrahydrofolate <-> NADPH + H+ + Dihydrofolate  (cytosol)
   Genes: KAJ8763448.1

2. 5,6,7,8-Tetrahydrofolate:NADP+ oxidoreductase, EC 1.5.1.3
   NADP + Tetrahydrofolate <-> NADPH + H+ + Dihydrofolate  (m0)
   Genes: KAJ8763448.1

3. Formate:tetrahydrofolate ligase (ADP-forming), EC 6.3.4.3
   ATP + Formate + Tetrahydrofolate <-> ADP + Phosphate + 10-Formyltetrahydrofolate  (cytosol)
   Genes: KAJ8759970.1

4. 5,10-Methenyltetrahydrofolate 5-hydrolase(decyclizing), EC 3.5.4.9
   H2O + 5-10-Methenyltetrahydrofolate <-> H+ + 10-Formyltetrahydrofolate  (cytosol)
   Genes: KAJ8753257.1 or KAJ8768252.1

5. 5,10-methylenetetrahydrofolate:NADP+ oxidoreductase, EC 1.5.1.5
   NADP + 5-10-Methylenetetrahydrofolate <-> NADPH + 5-10-Methenyltetrahydrofolate  (d0)
   Genes: KAJ8759970.1

6. 5,10-Methenyltetrahydrofolate 5-hydrolase(decyclizing), EC 3.5.4.9
   H2O + 5-10-Methenyltetrahydrofolate <-> H+ + 10-Formyltetrahydrofolate  (d0)
   Genes: KAJ8753257.1 or KAJ8768252.1

7. S-Aminomethyldihydrolipoylprotein:(6S)-tetrahydrofolate, EC 2.1.2.10
   H2O + 5-10-Methenyltetrahydrofolate <-> H+ + 5-Formyltetrahydrofolate  (d0)
   Genes: KAJ8761815.1

8. 5,10-methylenetetrahydrofolate:NADP+ oxidoreductase, EC 1.5.1.5
   NADP + 5-10-Methylenetetrahydrofolate <-> NADPH + 5-10-Methenyltetrahydrofolate  (m0)
   Genes: KAJ8759970.1

9. 5,10-Methenyltetrahydrofolate 5-hydrolase(decyclizing), EC 3.5.4.9
   H2O + 5-10-Methenyltetrahydrofolate <-> H+ + 10-Formyltetrahydrofolate  (m0)
   Genes: KAJ8753257.1 or KAJ8768252.1

10. S-Aminomethyldihydrolipoylprotein:(6S)-tetrahydrofolate, EC 2.1.2.10
   H2O + 5-10-Methenyltetrahydrofolate <-> H+ + 5-Formyltetrahydrofolate  (m0)
   Genes: KAJ8761815.1

11. 5-Formyltetrahydrofolate cyclo-ligase (ADP-forming), EC 6.3.3.2
   ATP + 5-Formyltetrahydrofolate <-> ADP + Phosphate + 5-10-Methenyltetrahydrofolate  (m0)
   Genes: KAJ8748062.1 or KAJ8760934.1 or KAJ8761024.1 or KAJ8762747.1 or KAJ8762764.1 or KAJ8772160.1

12. 5-methyltetrahydrofolate:NAD+ oxidoreductase, EC 1.5.1.20
   NAD + 5-Methyltetrahydrofolate <-> NADH + H+ + 5-10-Methylenetetrahydrofolate  (cytosol)
   Genes: KAJ8755170.1 or KAJ8774127.1

13. 5,10-methylenetetrahydrofolate:NADP+ oxidoreductase, EC 1.5.1.5
   NADP + 5-10-Methylenetetrahydrofolate <-> NADPH + 5-10-Methenyltetrahydrofolate  (cytosol)
   Genes: KAJ8759970.1

14. S-Aminomethyldihydrolipoylprotein:(6S)-tetrahydrofolate, EC 2.1.2.10
   H2O + 5-10-Methenyltetrahydrofolate <-> H+ + 5-Formyltetrahydrofolate  (cytosol)
   Genes: KAJ8761815.1

Genes: KAJ8763448.1, KAJ8759970.1, KAJ8753257.1, KAJ8768252.1, KAJ8761815.1, KAJ8748062.1, KAJ8760934.1, KAJ8761024.1, KAJ8762747.1, KAJ8762764.1, KAJ8772160.1, KAJ8755170.1, KAJ8774127.1